Biotin metabolism in Klebsiella oxytoca E718
Subsystem of AGORA2 Klebsiella oxytoca E718, a genome-scale metabolic model of Klebsiella oxytoca E718, version 2.01. It holds 17 reactions and 12 genes.
Reactions are grouped by the subsystem they have in other AGORA2 strains.

1. 8-amino-7-oxononanoate synthase (AOXSr), EC 2.3.1.47
   L-alanine + H+ + Pimeloyl-CoA ⇌ 8-Amino-7-oxononanoate + CO2 + CoA  (cytoplasm)

2. adenosylmethionine-8-amino-7-oxononanoate transaminase (AMAOTr), EC 2.6.1.62
   8-Amino-7-oxononanoate + S-Adenosyl-L-methionine ⇌ S-Adenosyl-4-methylthio-2-oxobutanoate + 7,8-Diaminononanoate  (cytoplasm)
   Genes: 1191061.3.1554.peg or 1191061.3.1783.peg

3. dethiobiotin synthase (DBTS), EC 6.3.3.3
   ATP + CO2 + 7,8-Diaminononanoate → ADP + Dethiobiotin + 3 H+ + phosphate  (cytoplasm)
   Genes: 1191061.3.1787.peg

4. Biotin synthase (BTS4), EC 2.8.1.6
   S-Adenosyl-L-methionine + Dethiobiotin + Sulfur → Biotin + 5-Deoxyadenosine + H+ + L-methionine  (cytoplasm)
   Genes: 1191061.3.1784.peg

5. Biotin sulfoxide reductase (BSORx), EC 1.-.-.-
   d-biotin d-sulfoxide + H+ + NADH → Biotin + H2O + NAD+  (cytoplasm)
   Genes: A225_RS08025 or A225_RS27155

6. Biotin sulfoxide reductase (BSORy), EC 1.-.-.-
   d-biotin d-sulfoxide + H+ + NADPH → Biotin + H2O + NADP+  (cytoplasm)
   Genes: A225_RS27155 or A225_RS08025

7. biotin-carboxyl-carrier-protein:carbon-dioxide ligase (ADP-forming) (BTNCLi)
   Holocarboxylase (biotin covalent bound to Lys residue of apoC) + ATP + Bicarbonate → ADP + Carboxybiotin-carboxyl-carrier protein + H+ + phosphate  (cytoplasm)
   Genes: (A225_RS12820 or A225_RS25760) and A225_RS01100 and unknown gene and (A225_RS12815 or A225_RS25755)

8. Malonyl-CoA methyltransferase BioC (MALCOAMT), EC 2.1.1.197
   S-Adenosyl-L-methionine + Malonyl-CoA → S-Adenosyl-L-homocysteine + Malonyl-CoA methyl ester  (cytoplasm)

9. Malonyl-CoA condensation catalyzed by FabH (MALCOACD)
   H+ + Malonyl-[acyl-carrier protein] + Malonyl-CoA methyl ester → 3-ketoglutaryl-ACP methyl ester + CO2 + CoA  (cytoplasm)

10. 3-ketoacyl-ACP-reductase (FabG) (3OAACPR1)
   3-ketoglutaryl-ACP methyl ester + H+ + NADPH → 3-hydroxyglutaryl-ACP methyl ester + NADP+  (cytoplasm)

11. 3-hydroxyacyl-ACP-dehydratase (FabZ) (3HACPR1)
   3-hydroxyglutaryl-ACP methyl ester → Enoylglutaryl-ACP methyl ester + H2O  (cytoplasm)

12. Enoyl-ACP-reductase (FabI) (EACPR1)
   Enoylglutaryl-ACP methyl ester + H+ + NADPH → Glutaryl-ACP methyl ester + NADP+  (cytoplasm)

13. Glutaryl-ACP condensation catalyzed by FabB or FabF (GACPCD)
   Glutaryl-ACP methyl ester + H+ + Malonyl-[acyl-carrier protein] → 3-ketopimeloyl-ACP methyl ester + acyl carrier protein + CO2  (cytoplasm)

14. 3-ketoacyl-ACP-reductase (FabG) (3OAACPR2)
   3-ketopimeloyl-ACP methyl ester + H+ + NADPH → 3-hydroxypimeloyl-ACP methyl ester + NADP+  (cytoplasm)

15. 3-hydroxyacyl-ACP-dehydratase (FabZ) (3HACPR2)
   3-hydroxypimeloyl-ACP methyl ester → Enoylpimeloyl-ACP methyl ester + H2O  (cytoplasm)

16. Enoyl-ACP-reductase (FabI) (EACPR2)
   Enoylpimeloyl-ACP methyl ester + H+ + NADPH → NADP+ + Pimeloyl-ACP methyl ester  (cytoplasm)

17. Cleavage of ester from pimeloyl-ACP methyl ester (BioH) (PMACPME), EC 3.1.1.85
   H2O + Pimeloyl-ACP methyl ester → H+ + methanol + Pimeloyl-ACP  (cytoplasm)
   Genes: 1191061.3.5483_4.peg

Genes: 1191061.3.1554.peg, 1191061.3.1783.peg, A225_RS08025, A225_RS27155, A225_RS12820, A225_RS25760, A225_RS01100, A225_RS12815, A225_RS25755, 1191061.3.1784.peg, 1191061.3.1787.peg, 1191061.3.5483_4.peg